Pyrimidine metabolism in Isoptericola variabilis (strain 225)
Subsystem of Path2Models BMID000000141307, a genome-scale metabolic model of Isoptericola variabilis (strain 225). It holds 71 reactions and 73 genes.
The model assigns no subsystems; reactions are grouped by the KEGG pathway of their KEGG reaction, so a group may be only a fragment of its pathway. Arrows are two-way because the pipeline did not curate directions.

reaction | equation | compartment | EC | gene rule | PMID
MNXR56029_i: ATP:UMP phosphotransferase | UDP + ADP <-> ATP + UMP(2-) | intracellular | 2.7.4.14, 2.7.4.22, 2.7.4.25, 2.7.4.4 | Isova_1201 or Isova_1503 or MetaCyc_GI39_1222_MONOMER or MetaCyc_GI39_1529_MONOMER | -
MNXR56037_i: UMP:diphosphate phospho-alpha-D-ribosyltransferase | uracil + 5-phosphoribosyl diphosphate <-> diphosphate(3-) + UMP(2-) | intracellular | 2.4.2.9 | Isova_1610 or Isova_2780 or MetaCyc_GI39_2832_MONOMER or MetaCyc_GI39_1637_MONOMER | -
MNXR55810_i: Orotidine-5'-phosphate:diphosphate phospho-alpha-D-ribosyl-transferase | orotate + 5-phosphoribosyl diphosphate <-> diphosphate(3-) + orotidine 5'-phosphate(3-) | intracellular | 2.4.2.10 | Isova_0302 or MetaCyc_GI39_305_MONOMER | -
MNXR3967_i: orotidine-5'-phosphate carboxy-lyase (UMP-forming) | H(+) + orotidine 5'-phosphate(3-) <-> CO(2) + UMP(2-) | intracellular | 4.1.1.23 | Isova_1604 or MetaCyc_GI39_1631_MONOMER | -
MNXR5306_i: ATP:uridine 5'-phosphotransferase | H(+) + ADP + UMP(2-) <-> uridine + ATP | intracellular | 2.7.1.48 | Isova_0494 or MetaCyc_GI39_1368_MONOMER | -
MNXR59210_i: UTP:uridine 5'-phosphotransferase | 2 H(+) + UDP + UMP(2-) <-> UTP (3-) + uridine | intracellular | 2.7.1.48 | Isova_0494 | -
MNXR56043_i: GTP:uridine 5'-phosphotransferase | H(+) + uridine + GTP <-> H(+) + GDP(2-) + UMP(2-) | intracellular | 2.7.1.48 | Isova_0494 or MetaCyc_GI39_1368_MONOMER | -
MNXR55181_i: GTP:cytidine 5'-phosphotransferase | H(+) + cytidine + GTP <-> H(+) + GDP(2-) + CMP | intracellular | 2.7.1.-, 2.7.1.48 | Isova_0494 | -
MNXR56044_i: ITP:uridine 5'-phosphotransferase | 2 H(+) + UMP(2-) + IDP <-> uridine + ITP(3-) | intracellular | 2.7.1.48 | Isova_0494 | -
MNXR59209_i: ITP:cytidine 5'-phosphotransferase | 2 H(+) + CMP + IDP <-> cytidine + ITP(3-) | intracellular | 2.7.1.48 | Isova_0494 | -
MNXR1376_i: ATP:cytidine 5'-phosphotransferase | H(+) + CMP + ADP <-> ATP + cytidine | intracellular | 2.7.1.-, 2.7.1.48, 2.7.1.76 | Isova_0494 | -
MNXR59163_i: UTP:cytidine 5'-phosphotransferase | 2 H(+) + UDP + CMP <-> UTP (3-) + cytidine | intracellular | 2.7.1.48 | Isova_0494 | -
MNXR59265_i: dATP:cytidine 5'-phosphotransferase | H(+) + CMP + dADP <-> dATP + cytidine | intracellular | 2.7.1.48 | Isova_0494 | -
MNXR59318_i: dGTP:cytidine 5'-phosphotransferase | 2 H(+) + CMP + dGDP <-> cytidine + dGTP(3-) | intracellular | 2.7.1.48 | Isova_0494 | -
MNXR59319_i: dTTP:cytidine 5'-phosphotransferase | 2 H(+) + dTDP + CMP <-> cytidine + dTTP(3-) | intracellular | 2.7.1.48 | Isova_0494 | -
MNXR59359_i: dCTP:cytidine 5'-phosphotransferase | 2 H(+) + CMP + dCDP <-> cytidine + dCTP(3-) | intracellular | 2.7.1.48 | Isova_0494 | -
MNXR59360_i: dUTP:cytidine 5'-phosphotransferase | 2 H(+) + CMP + dUDP <-> cytidine + dUTP(3-) | intracellular | 2.7.1.48 | Isova_0494 | -
MNXR3877_i: Cytidine-5'-monophosphate phosphohydrolase | H2O + CMP <-> cytidine + phosphate | intracellular | 3.1.3.1, 3.1.3.2, 3.1.3.5 | Isova_1438 or Isova_2941 | -
MNXR1374_i: Cytidine aminohydrolase | H(+) + H2O + cytidine <-> NH4(+) + uridine | intracellular | 3.5.4.5 | Isova_0968 or MetaCyc_GI39_981_MONOMER | -
MNXR1476_i: CTP aminohydrolase | H(+) + H2O + CTP(3-) <-> UTP (3-) + NH4(+) | intracellular | 3.5.4.13 | Isova_0286 | -
MNXR1317_i: UTP:ammonia ligase (ADP-forming) | 2 H(+) + CTP(3-) + ADP + phosphate <-> UTP (3-) + NH4(+) + ATP | intracellular | 6.3.4.2 | Isova_1360 | -
MNXR1475_i: dCTP aminohydrolase | H(+) + H2O + dCTP(3-) <-> NH4(+) + dUTP(3-) | intracellular | 3.5.4.13, 3.5.4.14 | Isova_0286 or MetaCyc_GI39_289_MONOMER | -
MNXR59355_i: dUTP:uridine 5'-phosphotransferase | 2 H(+) + dUDP + UMP(2-) <-> uridine + dUTP(3-) | intracellular | 2.7.1.48 | Isova_0494 | -
MNXR1816_i: dUTP nucleotidohydrolase | H2O + dUTP(3-) <-> H(+) + diphosphate(3-) + dUMP | intracellular | 3.6.1.19, 3.6.1.23 | Isova_1783 or Isova_1031 or MetaCyc_GI39_1816_MONOMER | -
MNXR56041_i: ATP:dUMP phosphotransferase | dUDP + ADP <-> dUMP + ATP | intracellular | 2.7.4.14, 2.7.4.22, 2.7.4.25, 2.7.4.4, 2.7.4.9, 2.7.4.- | Isova_0426 | -
MNXR1812_i: ATP:deoxyuridine 5'-phosphotransferase | H(+) + dUMP + ADP <-> ATP + 2'-deoxyuridine | intracellular | 2.7.1.21, 2.7.1.76 | Isova_1789 or Isova_2073 or MetaCyc_GI39_1822_MONOMER or MetaCyc_GI39_2111_MONOMER | -
MNXR1478_i: Deoxycytidine aminohydrolase | H(+) + H2O + 2'-deoxycytidine <-> NH4(+) + 2'-deoxyuridine | intracellular | 3.5.4.14, 3.5.4.5 | Isova_0968 | -
MNXR1813_i: deoxyuridine:orthophosphate 2-deoxy-D-ribosyltransferase | 2'-deoxyuridine + phosphate <-> uracil + 2-deoxy-alpha-D-ribose 1-phosphate(2-) | intracellular | 2.4.2.1, 2.4.2.2, 2.4.2.23, 2.4.2.4 | Isova_0977 or Isova_0969 or MetaCyc_GI39_982_MONOMER | -
MNXR5093_i: thymidine:phosphate deoxy-alpha-D-ribosyltransferase | thymidine + phosphate <-> thymine + 2-deoxy-alpha-D-ribose 1-phosphate(2-) | intracellular | 2.4.2.2, 2.4.2.4 | Isova_0969 or MetaCyc_GI39_982_MONOMER | -
MNXR1306_i: Cytosine aminohydrolase | H(+) + H2O + cytosine <-> NH4(+) + uracil | intracellular | 3.5.4.1 | - | -
MNXR4548_i: Uridine:phosphate alpha-D-ribosyltransferase | uridine + phosphate <-> uracil + alpha-D-ribose 1-phosphate(2-) | intracellular | 2.4.2.2, 2.4.2.3 | - | -
MNXR5095_i: 5,10-Methylenetetrahydrofolate:dUMP C-methyltransferase | (6R)-5,10-methylenetetrahydrofolate + dUMP <-> dTMP + dihydrofolate(2-) | intracellular | 2.1.1.45 | Isova_2565 or MetaCyc_GI39_2613_MONOMER | -
MNXR55303_i: ATP:dTMP phosphotransferase | dTDP + ADP <-> dTMP + ATP | intracellular | 2.7.4.12, 2.7.4.9 | Isova_0426 or MetaCyc_GI39_433_MONOMER | -
MNXR3878_i: Thymidylate 5'-phosphohydrolase | H2O + dTMP <-> thymidine + phosphate | intracellular | 3.1.3.35, 3.1.3.5 | Isova_1438 or Isova_2941 | -
MNXR5091_i: ATP:thymidine 5'-phosphotransferase | H(+) + dTMP + ADP <-> ATP + thymidine | intracellular | 2.7.1.21 | Isova_1789 or Isova_2073 or MetaCyc_GI39_1822_MONOMER or MetaCyc_GI39_2111_MONOMER | -
MNXR59158_i: UTP:RNA uridylyltransferase | diphosphate(3-) + A 3'-phosphopolynucleotide <-> UTP (3-) + A 3'-phosphopolynucleotide | intracellular | 2.7.7.48, 2.7.7.52, 2.7.7.6 | Isova_0650 or Isova_0651 or Isova_0684 or Isova_1601 | -
MNXR59153_i: polyribonucleotide:phosphate uridylyltransferase | UDP + A 3'-phosphopolynucleotide <-> A 3'-phosphopolynucleotide + phosphate | intracellular | 2.7.7.8 | Isova_1224 | -
MNXR59157_i: CTP:RNA cytidylyltransferase (DNA-directed) | A 3'-phosphopolynucleotide + CTP(3-) <-> diphosphate(3-) + A 3'-phosphopolynucleotide | intracellular | 2.7.7.48, 2.7.7.6 | Isova_0650 or Isova_0651 or Isova_0684 or Isova_1601 | -
MNXR59155_i: polyribonucleotide:phosphate cytidylyltransferase | CDP + A 3'-phosphopolynucleotide <-> A 3'-phosphopolynucleotide + phosphate | intracellular | 2.7.7.8 | Isova_1224 | -
MNXR14584_i: Deoxycytidine triphosphate:DNA deoxynucleotidyltransferase (DNA-directed) | diphosphate(3-) + DNA <-> dCTP(3-) + DNA | intracellular | 2.7.7.7 | Isova_0002 or Isova_0427 or Isova_0721 or Isova_0880 or Isova_1302 or Isova_1470 or Isova_1819 or Isova_1884 or Isova_1993 or Isova_2736 | -
MNXR59354_i: dCTP:uridine 5'-phosphotransferase | 2 H(+) + dCDP + UMP(2-) <-> uridine + dCTP(3-) | intracellular | 2.7.1.48 | Isova_0494 | -
MNXR55764_i: ATP:dCDP phosphotransferase | H(+) + ATP + dCDP <-> dCTP(3-) + ADP | intracellular | 2.7.4.6 | Isova_1177 or MetaCyc_GI39_1198_MONOMER | -
MNXR59266_i: dATP:uridine 5'-phosphotransferase | H(+) + dADP + UMP(2-) <-> dATP + uridine | intracellular | 2.7.1.48 | Isova_0494 | -
MNXR59295_i: dGTP:uridine 5'-phosphotransferase | 2 H(+) + dGDP + UMP(2-) <-> uridine + dGTP(3-) | intracellular | 2.7.1.48 | Isova_0494 | -
MNXR59320_i: dTTP:uridine 5'-phosphotransferase | 2 H(+) + dTDP + UMP(2-) <-> uridine + dTTP(3-) | intracellular | 2.7.1.48 | Isova_0494 | -
MNXR14585_i: deoxythymidine triphosphate:DNA deoxynucleotidyltransferase (DNA-directed) | diphosphate(3-) + DNA <-> dTTP(3-) + DNA | intracellular | 2.7.7.7 | Isova_0002 or Isova_0427 or Isova_0721 or Isova_0880 or Isova_1302 or Isova_1470 or Isova_1819 or Isova_1884 or Isova_1993 or Isova_2736 | -
MNXR55761_i: ATP:dTDP phosphotransferase | H(+) + dTDP + ATP <-> dTTP(3-) + ADP | intracellular | 2.7.4.6 | Isova_1177 or MetaCyc_GI39_1198_MONOMER | -
MNXR3875_i: Uridine 5'-monophosphate phosphohydrolase | H2O + UMP(2-) <-> uridine + phosphate | intracellular | 3.1.3.1, 3.1.3.2, 3.1.3.25, 3.1.3.31, 3.1.3.5, 3.1.4.16 | Isova_1438 or Isova_2941 | -
MNXR3903_i: Uridine triphosphate pyrophosphohydrolase | H(+) + diphosphate(3-) + UMP(2-) <-> UTP (3-) + H2O | intracellular | 3.1.3.31, 3.1.4.1, 3.6.1.19, 3.6.1.23, 3.6.1.8, 3.6.1.9 | Isova_1031 | -
MNXR55759_i: ATP:UDP phosphotransferase | H(+) + UDP + ATP <-> UTP (3-) + ADP | intracellular | 2.7.4.6 | Isova_1177 or MetaCyc_GI39_1198_MONOMER | -
MNXR32700_i: UTP:L-glutamine amido-ligase (ADP-forming) | 2 H(+) + CTP(3-) + ADP + L-glutamate + phosphate <-> UTP (3-) + H2O + ATP + L-glutamine zwitterion | intracellular | 6.3.4.2 | Isova_1360 or MetaCyc_GI39_1384_MONOMER | -
MNXR33037_i: hydrogen-carbonate:L-glutamine amido-ligase (ADP-forming, carbamate-phosphorylating) | H2O + 2 ATP + L-glutamine zwitterion + bicarbonate <-> 2 H(+) + carbamoyl phosphate(2-) + 2 ADP + L-glutamate + phosphate | intracellular | 6.3.5.5 | Isova_1605 or Isova_1606 or MetaCyc_GI39_995_MONOMER or MetaCyc_GI39_1633_MONOMER | -
MNXR856_i: carbamoyl-phosphate:L-aspartate carbamoyltransferase | H(+) + N-carbamoyl-L-aspartate(2-) + phosphate <-> carbamoyl phosphate(2-) + L-aspartate(1-) | intracellular | 2.1.3.2 | Isova_1609 or MetaCyc_GI39_1636_MONOMER | -
MNXR55756_i: UTP phosphohydrolase | H(+) + H(+) + UDP + phosphate <-> UTP (3-) + H2O | intracellular | 3.1.3.31, 3.1.3.8, 3.6.1.15, 3.6.1.28, 3.6.1.3, 3.6.1.39, 3.6.1.5, 3.6.1.6, 3.6.1.9, 3.6.3.44, 3.6.4.1, 3.6.4.12, 3.6.4.13, 3.6.4.2, 3.6.4.8, 3.6.4.9 | - | -
MNXR55763_i: ATP:dUDP phosphotransferase | H(+) + ATP + dUDP <-> dUTP(3-) + ADP | intracellular | 2.7.4.6 | Isova_1177 | -
MNXR9364_i: (S)-dihydroorotate:fumarate oxidoreductase | orotate + succinate(2-) <-> (S)-dihydroorotate + fumarate(2-) | intracellular | 1.3.98.1 | Isova_1846 or MetaCyc_GI39_1879_MONOMER | -
MNXR1576_i: (S)-dihydroorotate amidohydrolase | H2O + (S)-dihydroorotate <-> H(+) + N-carbamoyl-L-aspartate(2-) | intracellular | 3.5.2.3 | Isova_1608 or MetaCyc_GI39_1635_MONOMER | -
MNXR59294_i: (S)-dihydroorotate:quinone oxidoreductase | orotate + a quinol <-> a quinone + (S)-dihydroorotate | intracellular | 1.3.5.2 | Isova_1846 | -
MNXR5700_i: (S)-dihydroorotate:NAD+ oxidoreductase | H(+) + NADH(2-) + orotate <-> (S)-dihydroorotate + NAD(+) | intracellular | 1.3.1.14, 1.3.3.2, 1.3.99.11 | Isova_1846 | -
MNXR34_i: 2',3'-Cyclic UMP 3'-nucleotidohydrolase | H2O + 2',3'-cyclic UMP <-> H(+) + 3'-UMP | intracellular | 3.1.4.16 | Isova_1949 | -
MNXR35_i: 2',3'-Cyclic CMP 3'-nucleotidohydrolase | H2O + 2',3'-cyclic CMP <-> H(+) + 3'-CMP | intracellular | 3.1.4.16 | Isova_1949 | -
MNXR8993_i: 3-hydroxypropionate:NADP+ oxidoreductase | H(+) + 3-oxopropanoate + NADPH <-> NADP(+) + 3-hydroxypropanoate | intracellular | 1.1.1.-, 1.1.1.298 | Isova_0711 | -
MNXR5117_i: NADPH:oxidized-thioredoxin oxidoreductase | H(+) + thioredoxin disulfide + NADPH <-> thioredoxin + NADP(+) | intracellular | 1.6.4.5, 1.8.1.9 | Isova_1694 or Isova_3010 or MetaCyc_GI39_1721_MONOMER or MetaCyc_GI39_3068_MONOMER | -
MNXR55892_i: 2'-Deoxyuridine 5'-diphosphate:oxidized-thioredoxin 2'-oxidoreductase | thioredoxin + UDP <-> thioredoxin disulfide + H2O + dUDP | intracellular | 1.17.4.1 | Isova_2282 or Isova_2283 or MetaCyc_GI39_2326_MONOMER | -
MNXR55890_i: 2'-Deoxycytidine diphosphate:oxidized-thioredoxin 2'-oxidoreductase | thioredoxin + CDP <-> thioredoxin disulfide + H2O + dCDP | intracellular | 1.17.4.1 | Isova_2282 or Isova_2283 or MetaCyc_GI39_2327_MONOMER | -
MNXR55188_i: ATP:dCMP phosphotransferase | dCDP + ADP <-> dCMP(2-) + ATP | intracellular | 2.7.4.14, 2.7.4.25, 2.7.4.- | Isova_1503 or MetaCyc_GI39_1529_MONOMER | -
MNXR3876_i: 2'-Deoxycytidine 5'-monophosphate phosphohydrolase | H2O + dCMP(2-) <-> 2'-deoxycytidine + phosphate | intracellular | 3.1.3.-, 3.1.3.5 | Isova_1438 or Isova_2941 | -
MNXR55753_i: dCDP nucleotidohydrolase | H2O + dCDP <-> H(+) + dCMP(2-) + phosphate | intracellular | 3.6.1.12, 3.6.1.15, 3.6.1.19, 3.6.1.6, 3.6.1.9 | Isova_1503 | -
MNXR55760_i: ATP:CDP phosphotransferase | H(+) + CDP + ATP <-> CTP(3-) + ADP | intracellular | 2.7.4.3, 2.7.4.6 | Isova_1177 or MetaCyc_GI39_1198_MONOMER | -
MNXR55788_i: CTP phosphohydrolase | H2O + CTP(3-) <-> H(+) + CDP + phosphate | intracellular | 3.1.3.2, 3.1.3.8, 3.1.4.16, 3.1.4.37, 3.6.1.15, 3.6.1.28, 3.6.1.3, 3.6.1.5, 3.6.1.6, 3.6.1.9, 3.6.3.44, 3.6.4.1, 3.6.4.12, 3.6.4.13, 3.6.4.2, 3.6.4.8, 3.6.4.9 | - | -
MNXR55182_i: ATP:CMP phosphotransferase | CDP + ADP <-> ATP + CMP | intracellular | 2.7.4.14, 2.7.4.25, 2.7.4.3 | Isova_1503 or MetaCyc_GI39_1529_MONOMER | -